model_r1 (LabFisUFV/lista-GEM): beta-Alanine metabolism
Organism: an organism or community that the file does not name
16 reactions and 13 genes.

1. aldehyde dehydrogenase (3-aminopropanal, NAD) (y000172), EC 1.2.1.3
   H2O + NAD + 3-aminopropanal => beta-alanine + 2 H+ + NADH  (cytoplasm)
   Genes: ODQ69191.1 or ODQ69510.1 or ODQ70419.1 or ODQ71777.1 or ODQ72007.1 or ODQ73381.1 or ODQ75322.1 or ODQ69191.1 or ODQ69510.1 or ODQ71777.1 or ODQ72007.1 or ODQ73381.1 or ODQ75322.1 or ODQ69191.1 or ODQ69510.1 or ODQ70419.1 or ODQ71777.1 or ODQ72007.1 or ODQ73381.1 or ODQ75322.1 or ODQ69191.1 or ODQ69510.1 or ODQ70419.1 or ODQ71777.1 or ODQ72007.1 or ODQ73381.1 or ODQ75322.1
   Note: Included by getModelFromHomology

2. pantothenate synthase (y000843), EC 6.3.2.1
   (R)-pantoate + ATP + beta-alanine => (R)-pantothenate + AMP + diphosphate + H+  (cytoplasm)
   Genes: ODQ74661.1
   Note: Included by getModelFromHomology

3. aldehyde dehydrogenase (acetaldehyde, NADP) (y000173), EC 1.2.1.4
   acetaldehyde + H2O + NADP(+) => acetate + 2 H+ + NADPH  (cytoplasm)
   Genes: ODQ69191.1 or ODQ69510.1 or ODQ70419.1 or ODQ71777.1 or ODQ72007.1 or ODQ73381.1 or ODQ75322.1 or ODQ69191.1 or ODQ69510.1 or ODQ71777.1 or ODQ72007.1 or ODQ73381.1 or ODQ75322.1 or ODQ69191.1 or ODQ69510.1 or ODQ70419.1 or ODQ71777.1 or ODQ72007.1 or ODQ73381.1 or ODQ75322.1 or ODQ69191.1 or ODQ69510.1 or ODQ70419.1 or ODQ71777.1 or ODQ72007.1 or ODQ73381.1 or ODQ75322.1
   Note: Included by getModelFromHomology

4. aldehyde dehydrogenase (acetylaldehyde, NAD) (y000174), EC 1.2.1.5
   acetaldehyde + H2O + NAD => acetate + 2 H+ + NADH  (mitochondrion)
   Genes: ODQ69191.1 or ODQ69510.1 or ODQ70419.1 or ODQ71777.1 or ODQ72007.1 or ODQ73381.1 or ODQ75322.1 or ODQ69191.1 or ODQ69510.1 or ODQ71777.1 or ODQ72007.1 or ODQ73381.1 or ODQ75322.1 or ODQ69191.1 or ODQ69510.1 or ODQ70419.1 or ODQ71777.1 or ODQ72007.1 or ODQ73381.1 or ODQ75322.1 or ODQ69191.1 or ODQ69510.1 or ODQ70419.1 or ODQ71777.1 or ODQ72007.1 or ODQ73381.1 or ODQ75322.1
   Note: Included by getModelFromHomology

5. aldehyde dehydrogenase (acetylaldehyde, NADP) (y000175), EC 1.2.1.5
   acetaldehyde + H2O + NADP(+) => acetate + 2 H+ + NADPH  (mitochondrion)
   Genes: ODQ69191.1 or ODQ69510.1 or ODQ70419.1 or ODQ71777.1 or ODQ72007.1 or ODQ73381.1 or ODQ75322.1 or ODQ69191.1 or ODQ69510.1 or ODQ71777.1 or ODQ72007.1 or ODQ73381.1 or ODQ75322.1 or ODQ69191.1 or ODQ69510.1 or ODQ70419.1 or ODQ71777.1 or ODQ72007.1 or ODQ73381.1 or ODQ75322.1 or ODQ69191.1 or ODQ69510.1 or ODQ70419.1 or ODQ71777.1 or ODQ72007.1 or ODQ73381.1 or ODQ75322.1
   Note: Included by getModelFromHomology

6. aldehyde dehydrogenase (indole-3-acetaldehyde, NAD) (y000176), EC 1.2.1.5
   H2O + indol-3-ylacetaldehyde + NAD => 2 H+ + indole-3-acetate + NADH  (mitochondrion)
   Genes: ODQ69191.1 or ODQ69510.1 or ODQ70419.1 or ODQ71777.1 or ODQ72007.1 or ODQ73381.1 or ODQ75322.1 or ODQ69191.1 or ODQ69510.1 or ODQ71777.1 or ODQ72007.1 or ODQ73381.1 or ODQ75322.1 or ODQ69191.1 or ODQ69510.1 or ODQ70419.1 or ODQ71777.1 or ODQ72007.1 or ODQ73381.1 or ODQ75322.1 or ODQ69191.1 or ODQ69510.1 or ODQ70419.1 or ODQ71777.1 or ODQ72007.1 or ODQ73381.1 or ODQ75322.1
   Note: Included by getModelFromHomology

7. aldehyde dehydrogenase (indole-3-acetaldehyde, NADP) (y000177), EC 1.2.1.4
   H2O + indol-3-ylacetaldehyde + NADP(+) => 2 H+ + indole-3-acetate + NADPH  (cytoplasm)
   Genes: ODQ69191.1 or ODQ69510.1 or ODQ70419.1 or ODQ71777.1 or ODQ72007.1 or ODQ73381.1 or ODQ75322.1 or ODQ69191.1 or ODQ69510.1 or ODQ71777.1 or ODQ72007.1 or ODQ73381.1 or ODQ75322.1 or ODQ69191.1 or ODQ69510.1 or ODQ70419.1 or ODQ71777.1 or ODQ72007.1 or ODQ73381.1 or ODQ75322.1 or ODQ69191.1 or ODQ69510.1 or ODQ70419.1 or ODQ71777.1 or ODQ72007.1 or ODQ73381.1 or ODQ75322.1
   Note: Included by getModelFromHomology

8. aldehyde dehydrogenase (indole-3-acetaldehyde, NADP) (y000178), EC 1.2.1.5
   H2O + indol-3-ylacetaldehyde + NADP(+) => 2 H+ + indole-3-acetate + NADPH  (mitochondrion)
   Genes: ODQ69191.1 or ODQ69510.1 or ODQ70419.1 or ODQ71777.1 or ODQ72007.1 or ODQ73381.1 or ODQ75322.1 or ODQ69191.1 or ODQ69510.1 or ODQ71777.1 or ODQ72007.1 or ODQ73381.1 or ODQ75322.1 or ODQ69191.1 or ODQ69510.1 or ODQ70419.1 or ODQ71777.1 or ODQ72007.1 or ODQ73381.1 or ODQ75322.1 or ODQ69191.1 or ODQ69510.1 or ODQ70419.1 or ODQ71777.1 or ODQ72007.1 or ODQ73381.1 or ODQ75322.1
   Note: Included by getModelFromHomology

9. aldehyde dehydrogenase (phenylacetaldehyde, NAD) (y000185), EC 1.2.1.3
   H2O + NAD + phenylacetaldehyde => 2 H+ + NADH + phenylacetic acid  (cytoplasm)
   Genes: ODQ69191.1 or ODQ69510.1 or ODQ70419.1 or ODQ71777.1 or ODQ72007.1 or ODQ73381.1 or ODQ75322.1 or ODQ69191.1 or ODQ69510.1 or ODQ71777.1 or ODQ72007.1 or ODQ73381.1 or ODQ75322.1 or ODQ69191.1 or ODQ69510.1 or ODQ70419.1 or ODQ71777.1 or ODQ72007.1 or ODQ73381.1 or ODQ75322.1 or ODQ69191.1 or ODQ69510.1 or ODQ70419.1 or ODQ71777.1 or ODQ72007.1 or ODQ73381.1 or ODQ75322.1
   Note: Included by getModelFromHomology

10. Aminobutyraldehyde dehydrogenase (y000201), EC 1.2.1.5
   4-aminobutanal + H2O + NAD => gamma-aminobutyrate + 2 H+ + NADH  (mitochondrion)
   Genes: ODQ69191.1 or ODQ69510.1 or ODQ70419.1 or ODQ71777.1 or ODQ72007.1 or ODQ73381.1 or ODQ75322.1 or ODQ69191.1 or ODQ69510.1 or ODQ71777.1 or ODQ72007.1 or ODQ73381.1 or ODQ75322.1 or ODQ69191.1 or ODQ69510.1 or ODQ70419.1 or ODQ71777.1 or ODQ72007.1 or ODQ73381.1 or ODQ75322.1 or ODQ69191.1 or ODQ69510.1 or ODQ70419.1 or ODQ71777.1 or ODQ72007.1 or ODQ73381.1 or ODQ75322.1
   Note: Included by getModelFromHomology

11. spermidine synthase (y001001), EC 2.5.1.16
   putrescine + S-adenosylmethioninamine => 5'-S-methyl-5'-thioadenosine + H+ + spermidine  (cytoplasm)
   Genes: ODQ73895.1 or ODQ73895.1
   Note: Included by getModelFromHomology

12. spermine synthase (y001002), EC 2.5.1.22
   S-adenosylmethioninamine + spermidine => 5'-S-methyl-5'-thioadenosine + H+ + spermine  (cytoplasm)
   Genes: ODQ73895.1 or ODQ73895.1
   Note: Included by getModelFromHomology

13. acetaldehyde dehydrogenase (y002116), EC 1.2.1.3
   acetaldehyde + H2O + NAD => acetate + H+ + NADH  (cytoplasm)
   Genes: ODQ69191.1 or ODQ69510.1 or ODQ70419.1 or ODQ71777.1 or ODQ72007.1 or ODQ73381.1 or ODQ75322.1 or ODQ69191.1 or ODQ69510.1 or ODQ71777.1 or ODQ72007.1 or ODQ73381.1 or ODQ75322.1 or ODQ69191.1 or ODQ69510.1 or ODQ70419.1 or ODQ71777.1 or ODQ72007.1 or ODQ73381.1 or ODQ75322.1 or ODQ69191.1 or ODQ69510.1 or ODQ70419.1 or ODQ71777.1 or ODQ72007.1 or ODQ73381.1 or ODQ75322.1
   Note: Included by getModelFromHomology

14. L-aspartate 1-carboxy-lyase (beta-alanine-forming) (y300062), EC 4.1.1.15
   H+ + L-aspartate => beta-alanine + CO2  (cytoplasm)
   Genes: ODQ71733.1 or ODQ71976.1 or ODQ76632.1
   Note: Included by getModelFromHomology

15. 4-aminobutyrate transaminase (y000068), EC 2.6.1.19
   2-oxoglutarate + gamma-aminobutyrate => L-glutamate + succinic semialdehyde  (cytoplasm)
   Genes: ODQ74274.1
   Note: Included by getModelFromHomology

16. glutamate decarboxylase (y000469), EC 4.1.1.15
   H+ + L-glutamate => CO2 + gamma-aminobutyrate  (cytoplasm)
   Genes: ODQ71733.1 or ODQ71976.1
   Note: Included by getModelFromHomology